model_iCHO2291 (LewisLabUCSD/iCHO3K): EICOSANOID METABOLISM
Organism: an organism or community that the file does not name
44 reactions and 44 genes.

- O2 + arachidonate => 12-Hydroperoxyeicosa-5,8,10,14-tetraenoate, 12(S)-HPETE in the cytosol. Arachidonate 12-lipoxygenase (EC 1.13.11.31), encoded by 100764620.
- O2 + arachidonate => 12R-Hydroperoxyeicosatetraenoate; 12(R)-HPETE in the cytosol. Arachidonate 12-lipoxygenase R (EC 1.13.11.-), encoded by 100761707.
- O2 + arachidonate => 15(S)-HPETE(1-) in the cytosol. Arachidonate 15-lipoxygenase (EC 1.13.11.33), encoded by (100764916) or (100754473).
- O2 + arachidonate => 5(S)-HPETE(1-) in the cytosol. Arachidonate 5-lipoxygenase (EC 1.13.11.34), encoded by 100772492.
- 5(S)-HPETE(1-) => H2O + leukotriene A4(1-) in the cytosol. Arachidonate 5-lipoxygenase (EC 1.13.11.34), encoded by 100772492.
- H2O + leukotriene A4(1-) => leukotriene B4(1-) in the cytosol. Leukotriene A-4 hydrolase (EC 3.3.2.6), encoded by 100753500.
- NADP(-3) + leukotriene B4(1-) => H+ + NADPH(-4) + 12dhlkB4 in the cytosol. NADP-Dependent Leukotriene B4 12-Hydroxydehydrogenase (EC 1.1.1.184), encoded by 100756865.
- H+ + NADPH(-4) + 15-dehydro-prostaglandin E1(1-) => NADP(-3) + prostaglandin E1(1-) in the cytosol. Carbonyl reductase [NADPH] 1 (EC 1.1.1.184), encoded by (100689020) or (103163344) or (100752270) or (100689019) or (100689021) or (100753466).
- prostaglandin E1(1-) <=> H2O + prostga1 in the cytosol. Prostaglandin-E1 Synthase, no gene assigned.
- prostga1 <=> prostgc1 in the cytosol. Prostaglandin-A1 Delta-Isomerase, no gene assigned.
- prostgc1 <=> prostgb1 in the cytosol. Prostaglandin-C1 Delta-Isomerase, no gene assigned.
- H+ + NADPH(-4) + prostaglandin E2(1-) => NADP(-3) + prostaglandin F2alpha(1-) in the cytosol. Carbonyl reductase [NADPH] 1 (EC 1.1.1.184), encoded by (100689020) or (103163344) or (100752270) or (100689019) or (100689021) or (100753466).
- NAD(1-) + prostaglandin F2alpha(1-) <=> H+ + NADH(2-) + 15-Keto-Prostaglandin F2A in the cytosol. Formation of 15-Keto-Prostaglandin F2A (EC 1.1.1.141), encoded by 100755116.
- 2 O2 + H+ + NADPH(-4) + arachidonate => H2O + NADP(-3) + prostaglandin H2(1-) in the cytosol. Prostaglandin G/H synthase (EC 1.14.99.1), encoded by (100751220) or (100770867).
- prostaglandin H2(1-) <=> prostaglandin D2(1-) in the cytosol. Prostaglandin-H2 D-isomerase [Precursor] (EC 5.3.99.2), encoded by 100768035.
- prostaglandin H2(1-) <=> prostaglandin E2(1-) in the cytosol. Prostaglandin E synthase (EC 5.3.99.3), encoded by 100774202.
- prostaglandin E2(1-) <=> H2O + prostgb2 in the cytosol. Prostaglandin-E2 Synthase, no gene assigned.
- prostgc2 <=> prostgb2 in the cytosol. Prostaglandin-C2 Delta-Isomerase, no gene assigned.
- H2O + prostga2 <=> prostaglandin E2(1-) in the cytosol. Prostaglandin A2 synthase (EC 4.2.1.-), encoded by 100769100 or 100772350. PMID 10200320, 234423.
- prostaglandin H2(1-) + Oxidized thioredoxin => prostaglandin F2alpha(1-) + Reduced thioredoxin in the cytosol. Prostaglandin F2alpha synthase (EC 1.11.1.20), encoded by 100755514.
- 2 O2 + H+ + NADPH(-4) + timnodonic acid C20:5, n-3 => H2O + NADP(-3) + pgh3 in the cytosol. Prostaglandin-Endoperoxide Synthase (EC 1.14.99.1), encoded by (100751220) or (100770867).
- pgh3 <=> prostge3 in the cytosol. Prostaglandin-E Synthase, no gene assigned.
- H2O + leukotriene C4(2-) <=> Glycine + leukotriene F4 in the cytosol. Leukotriene C4 carboxypeptidase (EC 2.3.2.2), no gene assigned.
- H2O + leukotriene D4(1-) <=> Glycine + leukotriene E4(1-) in the cytosol. Leukotriene D4 dipeptidase (EC 2.3.2.2), no gene assigned.
- L-glutamate(1-) + leukotriene E4(1-) <=> H2O + leukotriene F4 in the cytosol. Gamma-glutamyltransferase (EC 2.3.2.2), no gene assigned.
- Acetyl-CoA + leukotriene E4(1-) <=> H+ + CoA + acleuktrE4 in the cytosol. N(Alpha)-Acetyltransferase (EC 2.3.1.255), encoded by 100774782.
- Reduced glutathione + leukotriene A4(1-) => leukotriene C4(2-) in the endoplasmic reticulum. Leukotriene C4 synthase (EC 4.4.1.20), encoded by (103162531) or (100764249) or (100759236).
- H2O + leukotriene C4(2-) <=> L-glutamate(1-) + leukotriene D4(1-) in the endoplasmic reticulum. Gamma-glutamyltransferase 5 (EC 2.3.2.2), encoded by 100764088.
- arachidonate + H+ + NADPH(-4) + O2 => NADP(-3) + H2O + 12 hydroxy arachidonic acid in the endoplasmic reticulum. cytochrome P450 4B1 (EC 1.14.14.1), encoded by (100769255) and (100689241) or (100754177) and (100689241).
- arachidonate + H+ + NADPH(-4) + O2 => NADP(-3) + H2O + 20-Hydroxyeicosatetraenoic acid;20-HETE in the endoplasmic reticulum. cytochrome p450 4F12/4F2 (EC 1.14.13.205), encoded by ((100767149) and (100689241)) or ((100774306) and (100689241)) or ((100761725) and (100689241)).
- H+ + NADPH(-4) + O2 + leukotriene B4(1-) => NADP(-3) + H2O + 20-hydroxy-leukotriene B4(1-) in the endoplasmic reticulum. cytochrome p450 4F12/4F2 (EC 1.14.13.30), encoded by ((100761725) and (100689241)) or ((100774306) and (100689241)) or (100774594).
- NADPH(-4) + 1.5 O2 + 20-hydroxy-leukotriene B4(1-) => NADP(-3) + 2 H2O + w-carboxy leukotriene B4 in the endoplasmic reticulum. cytochrome p450 leukotriene B4, no gene assigned.
- arachidonate + H+ + NADPH(-4) + O2 => NADP(-3) + H2O + 18 hydroxy arachidonic acid in the endoplasmic reticulum. cytochrome p450 4F8 (EC 1.14.14.1), no gene assigned.
- arachidonate + H+ + NADPH(-4) + 2 O2 => NADP(-3) + H2O + prostaglandin H2(1-) in the endoplasmic reticulum. Prostaglandin G/H synthase (EC 1.14.99.1), encoded by (100751220) or (100770867).
- prostaglandin H2(1-) <=> prostaglandin D2(1-) in the endoplasmic reticulum. Prostaglandin-H2 D-isomerase [Precursor] (EC 5.3.99.2), encoded by 100762704.
- prostaglandin H2(1-) <=> prostaglandin E2(1-) in the endoplasmic reticulum. Prostaglandin E synthase (EC 5.3.99.3), encoded by (100770965) or (100758776).
- prostaglandin H2(1-) <=> prostaglandin I2(1-) in the endoplasmic reticulum. Prostaglandin I2 synthase (EC 5.3.99.4), encoded by 100757024.
- prostaglandin H2(1-) => thromboxane A2(1-) in the endoplasmic reticulum. Thromboxane-A synthase (EC 5.3.99.5), encoded by 100772642.
- H2O + thromboxane A2(1-) <=> Thromboxane B2 cytosol in the endoplasmic reticulum. Formation of Thromboxane B2, no gene assigned.
- H2O + leukotriene C4(2-) <=> L-glutamate(1-) + leukotriene D4(1-) in the cytosol. (5-Glutamyl)-peptide:amino-acid 5-glutamyltransferase Arachidonic acid metabolism EC:2.3.2.2, no gene assigned.
- prostga2 <=> prostgc2 in the cytosol. Prostaglandin-A2 Delta-Isomerase, no gene assigned.
- H2O + thromboxane A2(1-) <=> Thromboxane B2 cytosol in the cytosol. Formation of Thromboxane B2, no gene assigned.
- NAD(1-) + Thromboxane B2 cytosol => H+ + NADH(2-) + 11dhtxb2 in the cytosol. NAD Dependent 11-Hydroxythromboxane B2 Dehydrogenase (EC 1.2.1.3), encoded by (100757658) or (100756509) or (100758951) or (100765516).
- H2O + leukotriene D4(1-) => Glycine + leukotriene E4(1-) in the extracellular space. Membrane Dipeptidase (EC 3.4.13.19), encoded by 100762968 or 100756154. PMID 3563417, 6293969.